One subsystem of DF (cumbof/muODE), a genome-scale metabolic model of an organism or community that the file does not name: 7 reactions and 3 genes.

reaction | equation | compartment | EC | gene rule | PMID
L-Aspartate:2-oxoglutarate aminotransferase | 2-Oxoglutarate + L-Aspartate <=> L-Glutamate + Oxaloacetate | cytosol | 2.6.1.1, 2.6.1.57, 2.6.1.27 | CP102279_1_104 or CP102279_1_2162 or CP102279_1_232 | -
L-Phenylalanine:2-oxoglutarate aminotransferase | 2-Oxoglutarate + L-Phenylalanine <=> L-Glutamate + Phenylpyruvate | cytosol | 2.6.1.1, 2.6.1.57, 2.6.1.27 | CP102279_1_104 or CP102279_1_2162 or CP102279_1_232 | -
L-Tyrosine:2-oxoglutarate aminotransferase | 2-Oxoglutarate + L-Tyrosine <=> L-Glutamate + p-hydroxyphenylpyruvate | cytosol | 2.6.1.1, 2.6.1.57, 2.6.1.27 | CP102279_1_104 or CP102279_1_2162 or CP102279_1_232 | -
L-Cysteine:2-oxoglutarate aminotransferase | 2-Oxoglutarate + L-Cysteine <=> L-Glutamate + Mercaptopyruvate | cytosol | 2.6.1.1, 2.6.1.57, 2.6.1.27 | CP102279_1_104 or CP102279_1_2162 or CP102279_1_232 | -
L-Cysteate:2-oxoglutarate aminotransferase | 2-Oxoglutarate + L-Cysteate <=> L-Glutamate + 3-Sulfopyruvate | cytosol | 2.6.1.1, 2.6.1.57, 2.6.1.27 | CP102279_1_104 or CP102279_1_2162 or CP102279_1_232 | -
3-Sulfino-L-alanine:2-oxoglutarate aminotransferase | 2-Oxoglutarate + 3-Sulfinoalanine <=> L-Glutamate + 3-Sulfinopyruvate | cytosol | 2.6.1.1, 2.6.1.57, 2.6.1.27 | CP102279_1_104 or CP102279_1_2162 or CP102279_1_232 | -
L-erythro-4-Hydroxyglutamate:2-oxoglutarate aminotransferase | 2-Oxoglutarate + (2S,4R)-2-amino-4-hydroxypentanedioate <=> L-Glutamate + (2R)-2-hydroxy-4-oxopentanedioate | cytosol | 2.6.1.1, 2.6.1.57, 2.6.1.27 | CP102279_1_104 or CP102279_1_2162 or CP102279_1_232 | -

Subsystem: (R)-cysteate degradation